Valine, leucine and isoleucine degradation in an organism or community that the file does not name
Subsystem of BmicrotiRI (maureencarey/paradigm), a genome-scale metabolic model of an organism or community that the file does not name. It holds 9 reactions and 4 genes.
The model file names no subsystems; reactions are grouped by the subsystem or pathway that their identifiers have in BiGG, VMH, KEGG or MetaCyc, so a group may be only a fragment of its pathway.

1. 2-oxoisovalerate dehydrogenase (acylating; 4-methyl-2-oxopentaoate) (OIVD1r), EC 1.2.1.25
   4-Methyl-2-oxopentanoate + CoA + NAD+ → CO2 + Isovaleryl-CoA + NADH  (cytoplasm)
   Genes: (BMR1_02g02985-t32_1-p1 and BMR1_03g00768-t32_1-p1 and BMR1_03g04265-t32_1-p1) or (BMR1_02g02985-t32_1-p1 and BMR1_03g00768-t32_1-p1) or (BMR1_03g00768-t32_1-p1 and BMR1_03g04265-t32_1-p1) or (BMR1_03g00768-t32_1-p1 and BmR1_04g05895-t32_1-p1)

2. 2-oxoisovalerate dehydrogenase (acylating; 3-methyl-2-oxobutanoate) (OIVD2), EC 1.2.1.25
   3-Methyl-2-oxobutanoate + CoA + NAD+ → CO2 + Isobutyryl-CoA + NADH  (cytoplasm)
   Genes: (BMR1_02g02985-t32_1-p1 and BMR1_03g00768-t32_1-p1 and BMR1_03g04265-t32_1-p1) or (BMR1_02g02985-t32_1-p1 and BMR1_03g00768-t32_1-p1) or (BMR1_03g00768-t32_1-p1 and BMR1_03g04265-t32_1-p1) or (BMR1_03g00768-t32_1-p1 and BmR1_04g05895-t32_1-p1)

3. 2-oxoisovalerate dehydrogenase (acylating; 3-methyl-2-oxopentanoate) (OIVD3), EC 1.2.1.25
   (S)-3-Methyl-2-oxopentanoate + CoA + NAD+ → 2-Methylbutanoyl-CoA + CO2 + NADH  (cytoplasm)
   Genes: (BMR1_02g02985-t32_1-p1 and BMR1_03g00768-t32_1-p1 and BMR1_03g04265-t32_1-p1) or (BMR1_02g02985-t32_1-p1 and BMR1_03g00768-t32_1-p1) or (BMR1_03g00768-t32_1-p1 and BMR1_03g04265-t32_1-p1) or (BMR1_03g00768-t32_1-p1 and BmR1_04g05895-t32_1-p1)

4. 3-methyl-2-oxobutanoate dehydrogenase (MODc), EC 1.2.4.4
   3-Methyl-2-oxobutanoate [cytoplasm] + H+ [cytoplasm] + Thiamine diphosphate [cytoplasm] → 2-Methyl-1-hydroxypropyl-ThPP [mitochondrion] + CO2 [cytoplasm]
   Genes: BMR1_03g00768-t32_1-p1 and BmR1_04g05895-t32_1-p1

5. 3-methyl-2-oxobutanoate dehydrogenase, 2-Methyl-1-hydroxypropyl-ThPP transforming (MOD_2mhopc), EC 1.2.4.4
   2-Methyl-1-hydroxypropyl-ThPP [mitochondrion] + Lipoamide [cytoplasm] → S-(2-Methylpropanoyl)-dihydrolipoamide [cytoplasm] + Thiamine diphosphate [cytoplasm]
   Genes: BMR1_03g00768-t32_1-p1 and BmR1_04g05895-t32_1-p1

6. 3-methyl-2-oxobutanoate dehydrogenase, 3-Methyl-2-oxopentanoate transforming (MOD_3mopc), EC 1.2.4.4
   (S)-3-Methyl-2-oxopentanoate [cytoplasm] + H+ [cytoplasm] + Thiamine diphosphate [cytoplasm] → 2-Methyl-1-hydroxybutyl-ThPP [mitochondrion] + CO2 [cytoplasm]
   Genes: BMR1_03g00768-t32_1-p1 and BmR1_04g05895-t32_1-p1

7. 3-methyl-2-oxobutanoate dehydrogenase, 2-Methyl-1-hydroxybutyl-ThPP transforming (MOD_2mbdhlc)
   2-Methyl-1-hydroxybutyl-ThPP [mitochondrion] + Lipoamide [cytoplasm] → S-(2-Methylbutanoyl)-dihydrolipoamide [cytoplasm] + Thiamine diphosphate [cytoplasm]
   Genes: BMR1_03g00768-t32_1-p1 and BmR1_04g05895-t32_1-p1

8. 3-methyl-2-oxobutanoate dehydrogenase, 4-Methyl-2-oxopentanoate transforming (MOD_4mopc), EC 1.2.4.4
   4-Methyl-2-oxopentanoate [cytoplasm] + H+ [cytoplasm] + Thiamine diphosphate [cytoplasm] → 3-Methyl-1-hydroxybutyl-ThPP [mitochondrion] + CO2 [cytoplasm]
   Genes: BMR1_03g00768-t32_1-p1 and BmR1_04g05895-t32_1-p1

9. 3-methyl-2-oxobutanoate dehydrogenase, 3-Methyl-1-hydroxybutyl-ThPP transforming (MOD_3mhtppc), EC 1.2.4.4
   3-Methyl-1-hydroxybutyl-ThPP [mitochondrion] + Lipoamide [cytoplasm] → S-(3-Methylbutanoyl)-dihydrolipoamide [cytoplasm] + Thiamine diphosphate [cytoplasm]
   Genes: BMR1_03g00768-t32_1-p1 and BmR1_04g05895-t32_1-p1